Methionine Metabolism in Saccharomyces cerevisiae S288C
Subsystem of Published model iND750, a genome-scale metabolic model of Saccharomyces cerevisiae S288C. It holds 16 reactions and 15 genes.
The model file names no subsystems; reactions are grouped by the subsystem or pathway that their identifiers have in BiGG, VMH, KEGG or MetaCyc, so a group may be only a fragment of its pathway.

1. cystathione b-lyase, peroxisomal, EC 4.4.1.8
   L-Cystathionine + H2O → L-Homocysteine + Ammonium + Pyruvate  (peroxisome)
   Genes: STR3

2. homoserine O-trans-acetylase, EC 2.3.1.31
   Acetyl-CoA + L-Homoserine ⇌ O-Acetyl-L-homoserine + CoA  (cytosol)
   Genes: MET2

3. O-acetylhomoserine (thiol)-lyase, EC 2.5.1.49
   O-Acetyl-L-homoserine + Methanethiol → Acetate + H+ + L-Methionine  (cytosol)
   Genes: MET17

4. methionine adenosyltransferase, EC 2.5.1.6
   ATP + H2O + L-Methionine → S-Adenosyl-L-methionine + Phosphate + Diphosphate  (cytosol)
   Genes: SAM1 or SAM2

5. diphthine synthase, EC 2.1.1.98
   S-Adenosyl-L-methionine + 2-(3-Carboxy-3-aminopropyl)-L-histidine → S-Adenosyl-L-homocysteine + 2-[3-Carboxy-3-(methylammonio)propyl]-L-histidine + H+  (cytosol)
   Genes: DPH5

6. adenosylhomocysteinase, EC 3.3.1.1
   S-Adenosyl-L-homocysteine + H2O → Adenosine + L-Homocysteine  (cytosol)
   Genes: SAH1

7. cystathionine beta-synthase, EC 4.2.1.22
   L-Homocysteine + L-Serine → L-Cystathionine + H2O  (cytosol)
   Genes: CYS4

8. cystathionine g-lyase, EC 4.4.1.1
   L-Cystathionine + H2O → 2-Oxobutanoate + L-Cysteine + Ammonium  (cytosol)
   Genes: CYS3

9. O-succinylhomoserine lyase (elimination), reversible, EC 2.5.1.48, 4.2.99.9, 4.3.1
   H2O + O-Succinyl-L-homoserine ⇌ 2-Oxobutanoate + H+ + Ammonium + Succinate  (cytosol)
   Genes: YML082W

10. metb1, EC 2.5.1.48
   O-Acetyl-L-homoserine + L-Cysteine → Acetate + L-Cystathionine + H+  (cytosol)
   Genes: STR2

11. cystathionine b-lyase, EC 4.4.1.8
   L-Cystathionine + H2O → L-Homocysteine + Ammonium + Pyruvate  (cytosol)
   Genes: IRC7

12. homocysteine S-methyltransferase, EC 2.1.1, 2.1.1.10
   S-Adenosyl-L-methionine + L-Homocysteine → S-Adenosyl-L-homocysteine + H+ + L-Methionine  (cytosol)
   Genes: MHT1 or SAM4

13. methionine synthase, EC 2.1.1.13
   5-Methyltetrahydrofolate + L-Homocysteine → L-Methionine + 5,6,7,8-Tetrahydrofolate  (cytosol)
   Genes: MET6

14. 5-methyltetrahydropteroyltriglutamate-homocysteine S-methyltransferase, EC 2.1.1.14
   L-Homocysteine + 5-Methyltetrahydropteroyltri-L-glutamate → Tetrahydropteroyltri-L-glutamate + L-Methionine  (cytosol)
   Genes: MET6

15. O-succinylhomoserine lyase (L-cysteine), EC 2.5.1.48
   L-Cysteine + O-Succinyl-L-homoserine → L-Cystathionine + H+ + Succinate  (cytosol)

16. O-acetylhomoserine (thiol)-lyase, EC 2.5.1.49
   O-Acetyl-L-homoserine + Hydrogen sulfide → Acetate + H+ + L-Homocysteine  (cytosol)
   Genes: MET17

Genes: SAH1, MET17, CYS3, IRC7, STR3, CYS4, DPH5, MHT1, SAM4, MET2, SAM1, SAM2, STR2, MET6, YML082W